One subsystem of Lreu_LR17 (Lactobacillus_reuteri_MM41A_GEM), a genome-scale metabolic model of Limosilactobacillus reuteri: 8 reactions and 15 genes.
The model file names no subsystems; reactions are grouped by the subsystem or pathway that their identifiers have in BiGG, VMH, KEGG or MetaCyc, so a group may be only a fragment of its pathway.

1. L-Lactate dehydrogenase (ubiquinone), EC 1.1.2.3
   L-Lactate + Ubiquinone-8 => Pyruvate + Ubiquinol-8  (cytosol)
   Genes: (DKZ25_04980 and b0308_missing and DKZ25_04985) or b3605_missing

2. L-Lactate dehydrogenase (menaquinone), EC 1.1.2.3
   L-Lactate + Menaquinone 8 => Menaquinol 8 + Pyruvate  (cytosol)
   Genes: (b0308_missing and DKZ25_04980 and DKZ25_04985) or b3605_missing

3. NADH dehydrogenase (menaquinone-8 & 0 protons)
   H+ + Menaquinone 8 + NADH => Menaquinol 8 + NAD+  (cytosol)
   Genes: b0046_missing or DKZ25_05180 or b3713_missing or b1004_missing

4. NADH dehydrogenase (ubiquinone-8 )
   H+ + NADH + Ubiquinone-8 => NAD+ + Ubiquinol-8  (cytosol)
   Genes: b3713_missing or DKZ25_05180 or b0046_missing or b1004_missing

5. NADH dehydrogenase (demethylmenaquinone-8 & 0 protons)
   2-Demethylmenaquinone 8 + H+ + NADH => 2-Demethylmenaquinol 8 + NAD+  (cytosol)
   Genes: b0046_missing or DKZ25_05180 or b1004_missing or b3713_missing

6. Polyphosphate kinase
   ATP + Phosphate => ADP + Diphosphate  (cytosol)
   Genes: DKZ25_04860

7. Polyphosphate kinase
   ATP + Diphosphate => ADP + Inorganic triphosphate  (cytosol)
   Genes: DKZ25_04860

8. Thioredoxin reductase (NADPH), EC 1.6.4.5, 1.8.1.9
   H+ + NADPH + Oxidized thioredoxin => NADP+ + Reduced thioredoxin  (cytosol)
   Genes: ((DKZ25_04975 or DKZ25_10810) or ((DKZ25_04975 and b3781_missing) or (b2582_missing and DKZ25_04975))) or (DKZ25_10865 or DKZ25_07760 or DKZ25_04975)

Subsystem: Oxidative Phosphorylation